Pathway: Fatty acid metabolism - Bacillus altitudinis
KEGG pathway balt01212
Organism: Bacillus altitudinis (Prokaryotes > Bacteria > Bacilli > Bacillus)
Genes are placed on KEGG's reference pathway by orthology. The organism may not use every step.
Class: Pathway map

Fatty acid biosynthesis, elongation (module M00083, complete in this genome):
1. Acetyl-[acyl-carrier protein] + Malonyl-[acyl-carrier protein] => Acetoacetyl-[acp]. Acetyl-[acyl-carrier protein] + Malonyl-[acyl-carrier protein] <=> Acetoacetyl-[acp] + CO2 + Acyl-carrier protein (R04355, EC 2.3.1.179). Catalysed by 3-oxoacyl-[acyl-carrier-protein] synthase II: fabF (CFN77_05640).
2. Acetoacetyl-[acp] => (3R)-3-Hydroxybutanoyl-[acyl-carrier protein]. (3R)-3-Hydroxybutanoyl-[acyl-carrier protein] + NADP+ <=> Acetoacetyl-[acp] + NADPH + H+ (R04533, EC 1.1.1.100). Catalysed by 3-oxoacyl-[acyl-carrier protein] reductase: CFN77_06570, CFN77_06575, CFN77_07095, fabG (CFN77_08135), CFN77_08795, CFN77_13835, CFN77_15935.
3. (3R)-3-Hydroxybutanoyl-[acyl-carrier protein] => But-2-enoyl-[acyl-carrier protein]. (3R)-3-Hydroxybutanoyl-[acyl-carrier protein] <=> But-2-enoyl-[acyl-carrier protein] + H2O (R04428, EC 4.2.1.59). Catalysed by 3-hydroxyacyl-[acyl-carrier-protein] dehydratase: fabZ (CFN77_17425).
4. But-2-enoyl-[acyl-carrier protein] => Butyryl-[acp]. Butyryl-[acp] + NAD+ <=> But-2-enoyl-[acyl-carrier protein] + NADH + H+ (R04429, EC 1.3.1.9). Catalysed by enoyl-[acyl-carrier protein] reductase I: fabI (CFN77_05845). Alternatively: Butyryl-[acp] + NADP+ <=> But-2-enoyl-[acyl-carrier protein] + NADPH + H+ (R04430, EC 1.3.1.10, 1.3.1.104). Catalysed by enoyl-[acyl-carrier protein] reductase I: fabI; enoyl-[acyl-carrier protein] reductase III: fabL (CFN77_04250).
5. Butyryl-[acp] + Malonyl-[acyl-carrier protein] => 3-Oxohexanoyl-[acp]. Butyryl-[acp] + Malonyl-[acyl-carrier protein] <=> 3-Oxohexanoyl-[acp] + CO2 + Acyl-carrier protein (R04952, EC 2.3.1.179). Catalysed by 3-oxoacyl-[acyl-carrier-protein] synthase II: fabF.
6. 3-Oxohexanoyl-[acp] => (3R)-3-Hydroxyhexanoyl-[acyl-carrier protein]. (3R)-3-Hydroxyhexanoyl-[acyl-carrier protein] + NADP+ <=> 3-Oxohexanoyl-[acp] + NADPH + H+ (R04953, EC 1.1.1.100). Catalysed by 3-oxoacyl-[acyl-carrier protein] reductase: CFN77_06570, CFN77_06575, CFN77_07095, fabG, CFN77_08795, CFN77_13835, CFN77_15935.
7. (3R)-3-Hydroxyhexanoyl-[acyl-carrier protein] => trans-Hex-2-enoyl-[acp]. (3R)-3-Hydroxyhexanoyl-[acyl-carrier protein] <=> trans-Hex-2-enoyl-[acp] + H2O (R04954, EC 4.2.1.59). Catalysed by 3-hydroxyacyl-[acyl-carrier-protein] dehydratase: fabZ.
8. trans-Hex-2-enoyl-[acp] => Hexanoyl-[acp]. Hexanoyl-[acp] + NAD+ <=> trans-Hex-2-enoyl-[acp] + NADH + H+ (R04955, EC 1.3.1.9). Catalysed by enoyl-[acyl-carrier protein] reductase I: fabI. Alternatively: Hexanoyl-[acp] + NADP+ <=> trans-Hex-2-enoyl-[acp] + NADPH + H+ (R04956, EC 1.3.1.10, 1.3.1.104). Catalysed by enoyl-[acyl-carrier protein] reductase I: fabI; enoyl-[acyl-carrier protein] reductase III: fabL.
9. Hexanoyl-[acp] + Malonyl-[acyl-carrier protein] => 3-Oxooctanoyl-[acp]. Hexanoyl-[acp] + Malonyl-[acyl-carrier protein] <=> 3-Oxooctanoyl-[acp] + CO2 + Acyl-carrier protein (R04957, EC 2.3.1.179). Catalysed by 3-oxoacyl-[acyl-carrier-protein] synthase II: fabF.
10. 3-Oxooctanoyl-[acp] => (3R)-3-Hydroxyoctanoyl-[acyl-carrier protein]. (3R)-3-Hydroxyoctanoyl-[acyl-carrier protein] + NADP+ <=> 3-Oxooctanoyl-[acp] + NADPH + H+ (R04536, EC 1.1.1.100). Catalysed by 3-oxoacyl-[acyl-carrier protein] reductase: CFN77_06570, CFN77_06575, CFN77_07095, fabG, CFN77_08795, CFN77_13835, CFN77_15935.
11. (3R)-3-Hydroxyoctanoyl-[acyl-carrier protein] => trans-Oct-2-enoyl-[acp]. (3R)-3-Hydroxyoctanoyl-[acyl-carrier protein] <=> trans-Oct-2-enoyl-[acp] + H2O (R04537, EC 4.2.1.59). Catalysed by 3-hydroxyacyl-[acyl-carrier-protein] dehydratase: fabZ.
12. trans-Oct-2-enoyl-[acp] => Octanoyl-[acp]. Octanoyl-[acp] + NAD+ <=> trans-Oct-2-enoyl-[acp] + NADH + H+ (R04958, EC 1.3.1.9). Catalysed by enoyl-[acyl-carrier protein] reductase I: fabI. Alternatively: Octanoyl-[acp] + NADP+ <=> trans-Oct-2-enoyl-[acp] + NADPH + H+ (R04959, EC 1.3.1.10, 1.3.1.104). Catalysed by enoyl-[acyl-carrier protein] reductase I: fabI; enoyl-[acyl-carrier protein] reductase III: fabL.
13. Octanoyl-[acp] + Malonyl-[acyl-carrier protein] => 3-Oxodecanoyl-[acp]. Octanoyl-[acp] + Malonyl-[acyl-carrier protein] <=> 3-Oxodecanoyl-[acp] + CO2 + Acyl-carrier protein (R04960, EC 2.3.1.179). Catalysed by 3-oxoacyl-[acyl-carrier-protein] synthase II: fabF.
14. 3-Oxodecanoyl-[acp] => (3R)-3-Hydroxydecanoyl-[acyl-carrier protein]. (3R)-3-Hydroxydecanoyl-[acyl-carrier protein] + NADP+ <=> 3-Oxodecanoyl-[acp] + NADPH (R04534, EC 1.1.1.100). Catalysed by 3-oxoacyl-[acyl-carrier protein] reductase: CFN77_06570, CFN77_06575, CFN77_07095, fabG, CFN77_08795, CFN77_13835, CFN77_15935.
15. (3R)-3-Hydroxydecanoyl-[acyl-carrier protein] => trans-Dec-2-enoyl-[acp]. (3R)-3-Hydroxydecanoyl-[acyl-carrier protein] <=> trans-Dec-2-enoyl-[acp] + H2O (R04535, EC 4.2.1.59). Catalysed by 3-hydroxyacyl-[acyl-carrier-protein] dehydratase: fabZ.
16. trans-Dec-2-enoyl-[acp] => Decanoyl-[acp]. Decanoyl-[acp] + NAD+ <=> trans-Dec-2-enoyl-[acp] + NADH + H+ (R04961, EC 1.3.1.9). Catalysed by enoyl-[acyl-carrier protein] reductase I: fabI. Alternatively: Decanoyl-[acp] + NADP+ <=> trans-Dec-2-enoyl-[acp] + NADPH + H+ (R04962, EC 1.3.1.10, 1.3.1.104). Catalysed by enoyl-[acyl-carrier protein] reductase I: fabI; enoyl-[acyl-carrier protein] reductase III: fabL.
17. Decanoyl-[acp] + Malonyl-[acyl-carrier protein] => 3-Oxododecanoyl-[acp]. Decanoyl-[acp] + Malonyl-[acyl-carrier protein] <=> 3-Oxododecanoyl-[acp] + CO2 + Acyl-carrier protein (R04963, EC 2.3.1.179). Catalysed by 3-oxoacyl-[acyl-carrier-protein] synthase II: fabF.
18. 3-Oxododecanoyl-[acp] => (3R)-3-Hydroxydodecanoyl-[acyl-carrier protein]. (3R)-3-Hydroxydodecanoyl-[acyl-carrier protein] + NADP+ <=> 3-Oxododecanoyl-[acp] + NADPH + H+ (R04964, EC 1.1.1.100). Catalysed by 3-oxoacyl-[acyl-carrier protein] reductase: CFN77_06570, CFN77_06575, CFN77_07095, fabG, CFN77_08795, CFN77_13835, CFN77_15935.
19. (3R)-3-Hydroxydodecanoyl-[acyl-carrier protein] => trans-Dodec-2-enoyl-[acp]. (3R)-3-Hydroxydodecanoyl-[acyl-carrier protein] <=> trans-Dodec-2-enoyl-[acp] + H2O (R04965, EC 4.2.1.59). Catalysed by 3-hydroxyacyl-[acyl-carrier-protein] dehydratase: fabZ.
20. trans-Dodec-2-enoyl-[acp] => Dodecanoyl-[acyl-carrier protein]. Dodecanoyl-[acyl-carrier protein] + NAD+ <=> trans-Dodec-2-enoyl-[acp] + NADH + H+ (R04724, EC 1.3.1.9). Catalysed by enoyl-[acyl-carrier protein] reductase I: fabI. Alternatively: Dodecanoyl-[acyl-carrier protein] + NADP+ <=> trans-Dodec-2-enoyl-[acp] + NADPH + H+ (R04725, EC 1.3.1.10, 1.3.1.104). Catalysed by enoyl-[acyl-carrier protein] reductase I: fabI; enoyl-[acyl-carrier protein] reductase III: fabL.
21. Dodecanoyl-[acyl-carrier protein] + Malonyl-[acyl-carrier protein] => 3-Oxotetradecanoyl-[acp]. Dodecanoyl-[acyl-carrier protein] + Malonyl-[acyl-carrier protein] <=> 3-Oxotetradecanoyl-[acp] + CO2 + Acyl-carrier protein (R04726, EC 2.3.1.179). Catalysed by 3-oxoacyl-[acyl-carrier-protein] synthase II: fabF.
22. 3-Oxotetradecanoyl-[acp] => (3R)-3-Hydroxytetradecanoyl-[acyl-carrier protein]. (3R)-3-Hydroxytetradecanoyl-[acyl-carrier protein] + NADP+ <=> 3-Oxotetradecanoyl-[acp] + NADPH + H+ (R04566, EC 1.1.1.100). Catalysed by 3-oxoacyl-[acyl-carrier protein] reductase: CFN77_06570, CFN77_06575, CFN77_07095, fabG, CFN77_08795, CFN77_13835, CFN77_15935.
23. (3R)-3-Hydroxytetradecanoyl-[acyl-carrier protein] => trans-Tetradec-2-enoyl-[acp]. (3R)-3-Hydroxytetradecanoyl-[acyl-carrier protein] <=> trans-Tetradec-2-enoyl-[acp] + H2O (R04568, EC 4.2.1.59). Catalysed by 3-hydroxyacyl-[acyl-carrier-protein] dehydratase: fabZ.
24. trans-Tetradec-2-enoyl-[acp] => Tetradecanoyl-[acp]. Tetradecanoyl-[acp] + NAD+ <=> trans-Tetradec-2-enoyl-[acp] + NADH + H+ (R04966, EC 1.3.1.9). Catalysed by enoyl-[acyl-carrier protein] reductase I: fabI. Alternatively: Tetradecanoyl-[acp] + NADP+ <=> trans-Tetradec-2-enoyl-[acp] + NADPH + H+ (R04967, EC 1.3.1.10, 1.3.1.104). Catalysed by enoyl-[acyl-carrier protein] reductase I: fabI; enoyl-[acyl-carrier protein] reductase III: fabL.
25. Tetradecanoyl-[acp] + Malonyl-[acyl-carrier protein] => 3-Oxohexadecanoyl-[acp]. Tetradecanoyl-[acp] + Malonyl-[acyl-carrier protein] <=> 3-Oxohexadecanoyl-[acp] + CO2 + Acyl-carrier protein (R04968, EC 2.3.1.179). Catalysed by 3-oxoacyl-[acyl-carrier-protein] synthase II: fabF.
26. 3-Oxohexadecanoyl-[acp] => (3R)-3-Hydroxypalmitoyl-[acyl-carrier protein]. (3R)-3-Hydroxypalmitoyl-[acyl-carrier protein] + NADP+ <=> 3-Oxohexadecanoyl-[acp] + NADPH + H+ (R04543, EC 1.1.1.100). Catalysed by 3-oxoacyl-[acyl-carrier protein] reductase: CFN77_06570, CFN77_06575, CFN77_07095, fabG, CFN77_08795, CFN77_13835, CFN77_15935.
27. (3R)-3-Hydroxypalmitoyl-[acyl-carrier protein] => trans-Hexadec-2-enoyl-[acp]. (3R)-3-Hydroxypalmitoyl-[acyl-carrier protein] <=> trans-Hexadec-2-enoyl-[acp] + H2O (R04544, EC 4.2.1.59). Catalysed by 3-hydroxyacyl-[acyl-carrier-protein] dehydratase: fabZ.
28. trans-Hexadec-2-enoyl-[acp] => Hexadecanoyl-[acp]. Hexadecanoyl-[acp] + NAD+ <=> trans-Hexadec-2-enoyl-[acp] + NADH + H+ (R04969, EC 1.3.1.9). Catalysed by enoyl-[acyl-carrier protein] reductase I: fabI. Alternatively: Hexadecanoyl-[acp] + NADP+ <=> trans-Hexadec-2-enoyl-[acp] + NADPH + H+ (R04970, EC 1.3.1.10, 1.3.1.104). Catalysed by enoyl-[acyl-carrier protein] reductase I: fabI; enoyl-[acyl-carrier protein] reductase III: fabL.

Fatty acid biosynthesis, initiation (module M00082, complete in this genome):
1. Acetyl-CoA => Malonyl-CoA. ATP + Acetyl-CoA + HCO3- <=> ADP + Orthophosphate + Malonyl-CoA (R00742, EC 6.4.1.2). Catalysed by acetyl-CoA carboxylase, biotin carboxylase subunit: CFN77_09640, accC (CFN77_11590); acetyl-CoA carboxylase carboxyl transferase subunit alpha: accA (CFN77_13775); acetyl-CoA carboxylase carboxyl transferase subunit beta: accD (CFN77_13780); acetyl-CoA carboxylase biotin carboxyl carrier protein: CFN77_09635, accB (CFN77_11595).
2. Malonyl-CoA => Malonyl-[acyl-carrier protein]. Malonyl-CoA + Acyl-carrier protein <=> CoA + Malonyl-[acyl-carrier protein] (R01626, EC 2.3.1.39). Catalysed by [acyl-carrier-protein] S-malonyltransferase: fabD (CFN77_08130).
3. From the substrate of step 1: Acetyl-CoA => Acetyl-[acyl-carrier protein]. Reaction R01624. No gene is listed for this step.
4. Acetyl-[acyl-carrier protein] + Malonyl-[acyl-carrier protein] => Acetoacetyl-[acp]. Reaction R04355 (fabF), as in step 1 of module M00083.
  Alternative to steps 3-4: Acetyl-CoA + Malonyl-[acyl-carrier protein] => Acetoacetyl-[acp]. Acetyl-CoA + Malonyl-[acyl-carrier protein] <=> Acetoacetyl-[acp] + CoA + CO2 (R10707, EC 2.3.1.180). Catalysed by 3-oxoacyl-[acyl-carrier-protein] synthase III: CFN77_05635.

beta-Oxidation (module M00087, partly present):
1. Palmitoyl-CoA => trans-Hexadec-2-enoyl-CoA. Reaction R01279. No gene is listed for this step.
2. trans-Hexadec-2-enoyl-CoA <=> (S)-3-Hydroxyhexadecanoyl-CoA. (S)-3-Hydroxyhexadecanoyl-CoA <=> trans-Hexadec-2-enoyl-CoA + H2O (R04738, EC 4.2.1.17). Catalysed by enoyl-CoA hydratase: CFN77_13525.
3. (S)-3-Hydroxyhexadecanoyl-CoA <=> 3-Oxopalmitoyl-CoA. (S)-3-Hydroxyhexadecanoyl-CoA + NAD+ <=> 3-Oxopalmitoyl-CoA + NADH + H+ (R04737, EC 1.1.1.35). Catalysed by 3-hydroxyacyl-CoA dehydrogenase: CFN77_15795.
4. 3-Oxopalmitoyl-CoA <=> Tetradecanoyl-CoA + Acetyl-CoA. Tetradecanoyl-CoA + Acetyl-CoA <=> CoA + 3-Oxopalmitoyl-CoA (R03991, EC 2.3.1.16). Catalysed by acetyl-CoA acyltransferase: CFN77_15790.
5. Tetradecanoyl-CoA => trans-Tetradec-2-enoyl-CoA. Reaction R03990. No gene is listed for this step.
6. trans-Tetradec-2-enoyl-CoA <=> (S)-3-Hydroxytetradecanoyl-CoA. (S)-3-Hydroxytetradecanoyl-CoA <=> trans-Tetradec-2-enoyl-CoA + H2O (R04740, EC 4.2.1.17). Catalysed by enoyl-CoA hydratase: CFN77_13525.
7. (S)-3-Hydroxytetradecanoyl-CoA <=> 3-Oxotetradecanoyl-CoA. (S)-3-Hydroxytetradecanoyl-CoA + NAD+ <=> 3-Oxotetradecanoyl-CoA + NADH (R04739, EC 1.1.1.35). Catalysed by 3-hydroxyacyl-CoA dehydrogenase: CFN77_15795.
8. 3-Oxotetradecanoyl-CoA <=> Lauroyl-CoA + Acetyl-CoA. Lauroyl-CoA + Acetyl-CoA <=> CoA + 3-Oxotetradecanoyl-CoA (R03858, EC 2.3.1.16). Catalysed by acetyl-CoA acyltransferase: CFN77_15790.
9. Lauroyl-CoA => 2-trans-Dodecenoyl-CoA. Reaction R03857. No gene is listed for this step.
10. 2-trans-Dodecenoyl-CoA <=> (S)-3-Hydroxydodecanoyl-CoA. (S)-3-Hydroxydodecanoyl-CoA <=> 2-trans-Dodecenoyl-CoA + H2O (R04170, EC 4.2.1.17). Catalysed by enoyl-CoA hydratase: CFN77_13525.
11. (S)-3-Hydroxydodecanoyl-CoA <=> 3-Oxododecanoyl-CoA. (S)-3-Hydroxydodecanoyl-CoA + NAD+ <=> 3-Oxododecanoyl-CoA + NADH + H+ (R04741, EC 1.1.1.35). Catalysed by 3-hydroxyacyl-CoA dehydrogenase: CFN77_15795.
12. 3-Oxododecanoyl-CoA <=> Decanoyl-CoA + Acetyl-CoA. Decanoyl-CoA + Acetyl-CoA <=> CoA + 3-Oxododecanoyl-CoA (R04742, EC 2.3.1.16). Catalysed by acetyl-CoA acyltransferase: CFN77_15790.
13. Decanoyl-CoA => trans-Dec-2-enoyl-CoA. Reaction R04754. No gene is listed for this step.
14. trans-Dec-2-enoyl-CoA <=> (S)-Hydroxydecanoyl-CoA. (S)-Hydroxydecanoyl-CoA <=> trans-Dec-2-enoyl-CoA + H2O (R04744, EC 4.2.1.17). Catalysed by enoyl-CoA hydratase: CFN77_13525.
15. (S)-Hydroxydecanoyl-CoA <=> 3-Oxodecanoyl-CoA. (S)-Hydroxydecanoyl-CoA + NAD+ <=> 3-Oxodecanoyl-CoA + NADH + H+ (R04743, EC 1.1.1.35). Catalysed by 3-hydroxyacyl-CoA dehydrogenase: CFN77_15795.
16. 3-Oxodecanoyl-CoA <=> Octanoyl-CoA + Acetyl-CoA. Octanoyl-CoA + Acetyl-CoA <=> CoA + 3-Oxodecanoyl-CoA (R03778, EC 2.3.1.16). Catalysed by acetyl-CoA acyltransferase: CFN77_15790.
17. Octanoyl-CoA => trans-Oct-2-enoyl-CoA. Reaction R03777. No gene is listed for this step.
18. trans-Oct-2-enoyl-CoA <=> (S)-3-Hydroxyoctanoyl-CoA. (S)-3-Hydroxyoctanoyl-CoA <=> trans-Oct-2-enoyl-CoA + H2O (R04746, EC 4.2.1.17). Catalysed by enoyl-CoA hydratase: CFN77_13525.
19. (S)-3-Hydroxyoctanoyl-CoA <=> 3-Oxooctanoyl-CoA. (S)-3-Hydroxyoctanoyl-CoA + NAD+ <=> 3-Oxooctanoyl-CoA + NADH + H+ (R04745, EC 1.1.1.35). Catalysed by 3-hydroxyacyl-CoA dehydrogenase: CFN77_15795.
20. 3-Oxooctanoyl-CoA <=> Hexanoyl-CoA + Acetyl-CoA. Hexanoyl-CoA + Acetyl-CoA <=> CoA + 3-Oxooctanoyl-CoA (R04747, EC 2.3.1.16). Catalysed by acetyl-CoA acyltransferase: CFN77_15790.
21. Hexanoyl-CoA => trans-Hex-2-enoyl-CoA. Hexanoyl-CoA + FAD <=> trans-Hex-2-enoyl-CoA + FADH2 (R04751, EC 1.3.8.1). Catalysed by butyryl-CoA dehydrogenase: CFN77_17805.
22. trans-Hex-2-enoyl-CoA <=> (S)-Hydroxyhexanoyl-CoA. Reaction R04749. No gene is listed for this step.
23. (S)-Hydroxyhexanoyl-CoA <=> 3-Oxohexanoyl-CoA. (S)-Hydroxyhexanoyl-CoA + NAD+ <=> 3-Oxohexanoyl-CoA + NADH + H+ (R04748, EC 1.1.1.35). Catalysed by 3-hydroxyacyl-CoA dehydrogenase: CFN77_15795.
24. 3-Oxohexanoyl-CoA <=> Butanoyl-CoA + Acetyl-CoA. Acetyl-CoA + Butanoyl-CoA <=> CoA + 3-Oxohexanoyl-CoA (R01177, EC 2.3.1.16, 2.3.1.9). Catalysed by acetyl-CoA C-acetyltransferase: CFN77_12680, CFN77_17820; acetyl-CoA acyltransferase: CFN77_15790.
25. Butanoyl-CoA <=> Crotonoyl-CoA. Butanoyl-CoA + FAD <=> FADH2 + Crotonoyl-CoA (R01175, EC 1.3.8.1). Catalysed by butyryl-CoA dehydrogenase: CFN77_17805.
26. Crotonoyl-CoA <=> (S)-3-Hydroxybutanoyl-CoA. (S)-3-Hydroxybutanoyl-CoA <=> Crotonoyl-CoA + H2O (R03026, EC 4.2.1.17). Catalysed by enoyl-CoA hydratase: CFN77_13525.
27. (S)-3-Hydroxybutanoyl-CoA <=> Acetoacetyl-CoA. (S)-3-Hydroxybutanoyl-CoA + NAD+ <=> Acetoacetyl-CoA + NADH + H+ (R01975, EC 1.1.1.35). Catalysed by 3-hydroxyacyl-CoA dehydrogenase: CFN77_15795.
28. Acetoacetyl-CoA <=> Acetyl-CoA. 2 Acetyl-CoA <=> CoA + Acetoacetyl-CoA (R00238, EC 2.3.1.16, 2.3.1.9). Catalysed by acetyl-CoA C-acetyltransferase: CFN77_12680, CFN77_17820; acetyl-CoA acyltransferase: CFN77_15790.

Further reactions:
  Hexadecanoic acid => Palmitoyl-CoA. ATP + Hexadecanoic acid + CoA <=> AMP + Palmitoyl-CoA + Diphosphate (R01280, EC 6.2.1.3). Catalysed by long-chain-fatty-acid---CoA ligase: CFN77_05150, CFN77_13535.
  Hexadecanoyl-[acp] => 3-Oxostearoyl-[acp]. Hexadecanoyl-[acp] + Malonyl-[acyl-carrier protein] <=> 3-Oxostearoyl-[acp] + Acyl-carrier protein + CO2 (R07762, EC 2.3.1.179). Catalysed by 3-oxoacyl-[acyl-carrier-protein] synthase II: fabF.
  3-Oxostearoyl-[acp] => (3R)-3-Hydroxyoctadecanoyl-[acyl-carrier protein]. 3-Oxostearoyl-[acp] + NADPH + H+ <=> (3R)-3-Hydroxyoctadecanoyl-[acyl-carrier protein] + NADP+ (R07763, EC 1.1.1.100). Catalysed by 3-oxoacyl-[acyl-carrier protein] reductase: CFN77_06570, CFN77_06575, CFN77_07095, fabG, CFN77_08795, CFN77_13835, CFN77_15935.
  (3R)-3-Hydroxyoctadecanoyl-[acyl-carrier protein] => (2E)-Octadecenoyl-[acp]. (3R)-3-Hydroxyoctadecanoyl-[acyl-carrier protein] <=> (2E)-Octadecenoyl-[acp] + H2O (R07764, EC 2.3.1.-, 4.2.1.-). Catalysed by 3-hydroxyacyl-[acyl-carrier-protein] dehydratase: fabZ.
  (2E)-Octadecenoyl-[acp] => Octadecanoyl-[acyl-carrier protein]. (2E)-Octadecenoyl-[acp] + NADH + H+ <=> Octadecanoyl-[acyl-carrier protein] + NAD+ (R07765, EC 1.3.1.9). Catalysed by enoyl-[acyl-carrier protein] reductase I: fabI.

Modules complete in this genome:
  beta-Oxidation, acyl-CoA synthesis (M00086)
  Fatty acid biosynthesis, initiation (M00082)
  Fatty acid biosynthesis, elongation (M00083)
